Tryptophan metabolism in Desulfitobacterium hafniense (strain Y51)
Subsystem of Path2Models BMID000000140969, a genome-scale metabolic model of Desulfitobacterium hafniense (strain Y51). It holds 9 reactions and 19 genes.
The model assigns no subsystems; reactions are grouped by the KEGG pathway of their KEGG reaction, so a group may be only a fragment of its pathway. Arrows are two-way because the pipeline did not curate directions.

1. Acetyl-CoA:acetyl-CoA C-acetyltransferase (MNXR341_i), EC 2.3.1.16, 2.3.1.9
   CoA + acetoacetyl-CoA(4-) ⇌ 2 acetyl-CoA(4-)  (intracellular)
   Genes: DSY0632 or DSY0639 or DSY1567 or DSY1710 or DSY2402 or DSY3302
   KEGG R00238

2. R02670 (MNXR46091_i), EC 1.11.1.21, 1.11.1.6
   2 H(+) + 2 hydrogen peroxide + 2 superoxide + Cinnavalininate ⇌ 2 3-hydroxyanthranilate + 4 dioxygen  (intracellular)
   Genes: DSY3709 or DSY4294 or DSY1012
   KEGG R02670

3. 5-hydroxyindoleacetaldehyde:oxygen oxidoreductase (MNXR274_i), EC 1.2.3.1
   H(+) + (5-hydroxyindol-3-yl)acetate + hydrogen peroxide ⇌ (5-hydroxyindol-3-yl)acetaldehyde + H2O + dioxygen  (intracellular)
   Genes: DSY1102
   KEGG R04904

4. 5-Hydroxyindoleacetaldehyde:NAD+ oxidoreductase (MNXR275_i), EC 1.2.1.3
   2 H(+) + NADH(2-) + (5-hydroxyindol-3-yl)acetate ⇌ (5-hydroxyindol-3-yl)acetaldehyde + H2O + NAD(+)  (intracellular)
   Genes: DSY1102
   KEGG R04903

5. (S)-3-Hydroxybutanoyl-CoA:NAD+ oxidoreductase (MNXR2899_i), EC 1.1.1.157, 1.1.1.211, 1.1.1.35
   H(+) + NADH(2-) + acetoacetyl-CoA(4-) ⇌ (S)-3-hydroxybutanoyl-CoA(4-) + NAD(+)  (intracellular)
   Genes: DSY3369 or DSY1566 or DSY1717 or DSY2491
   KEGG R01975

6. (S)-3-Hydroxybutanoyl-CoA hydro-lyase (MNXR1863_i), EC 4.2.1.-, 4.2.1.116, 4.2.1.17, 4.2.1.55
   H2O + crotonoyl-CoA(4-) ⇌ (S)-3-hydroxybutanoyl-CoA(4-)  (intracellular)
   Genes: DSY1709
   KEGG R03026

7. Indole-3-acetaldehyde:NAD+ oxidoreductase (MNXR654_i), EC 1.2.1.3
   H2O + indole-3-acetaldehyde + NAD(+) ⇌ 2 H(+) + NADH(2-) + indole-3-acetate  (intracellular)
   Genes: DSY1102
   KEGG R02678

8. L-tryptophan indole-lyase (deaminating; pyruvate-forming) (MNXR5136_i), EC 4.1.99.1
   H2O + L-tryptophan zwitterion ⇌ NH4(+) + pyruvate + indole  (intracellular)
   Genes: DSY1332 or DSY4042 or MetaCyc_GHT5_1361_MONOMER or MetaCyc_GHT5_4114_MONOMER
   KEGG R00673

9. R04293 (MNXR4558_i)
   H2O + quinolinate(2-) ⇌ cis,cis-2-amino-3-(3-oxoprop-1-enyl)but-2-enedioate  (intracellular)
   KEGG R04293

Genes: DSY3369, DSY1566, DSY1717, DSY2491, DSY0632, DSY0639, DSY1567, DSY1710, DSY2402, DSY3302, DSY3709, DSY4294, DSY1012, DSY1332, DSY4042, MetaCyc_GHT5_1361_MONOMER, MetaCyc_GHT5_4114_MONOMER, DSY1102, DSY1709